One subsystem of B_uniformis_HM_715 (behzadk/ParaGEM), a genome-scale metabolic model of an organism or community that the file does not name: 19 reactions and 8 genes.
The model file names no subsystems; reactions are grouped by the subsystem or pathway that their identifiers have in BiGG, VMH, KEGG or MetaCyc, so a group may be only a fragment of its pathway.

- 3-Oxooctadecanoyl-CoA + CoA <=> Acetyl-CoA + Palmitoyl-CoA (n-C16:0CoA) in the cytosol. Acetyl-CoA acyltransferase (hexadecanoyl-CoA), (r), no gene assigned.
- Acetyl-CoA + ATP + Bicarbonate => ADP + H+ + Malonyl-CoA + Phosphate in the cytosol. Acetyl-CoA carboxylase (EC 6.4.1.2), no gene assigned.
- Acyl carrier protein + Malonyl-CoA <=> CoA + Malonyl-[acyl-carrier protein] in the cytosol. Malonyl-CoA-ACP transacylase (EC 2.3.1.86), encoded by EIY71352_1.
- Acetyl-ACP + H+ + Malonyl-[acyl-carrier protein] => Acyl carrier protein + Acetoacetyl-ACP + CO2 in the cytosol. Beta-ketoacyl-ACP synthase (EC 2.3.1.86), encoded by EIY78159_1 or EIY79249_1 or (EIY78159_1 and EIY81830_1).
- Acyl carrier protein + Acetyl-CoA <=> Acetyl-ACP + CoA in the cytosol. Acetyl-CoA ACP transacylase (EC 2.3.1.86), encoded by EIY72434_1 or EIY78159_1 or EIY79249_1 or EIY81830_1 or (EIY72434_1 and EIY78158_1).
- Acetyl-CoA + H+ + Malonyl-[acyl-carrier protein] => Acetoacetyl-ACP + CO2 + CoA in the cytosol. Beta-ketoacyl-ACP synthase (2) (EC 2.3.1.180), encoded by EIY72434_1 or EIY78159_1 or EIY79249_1 or (EIY78159_1 and EIY81830_1).
- Dodecanoyl-ACP (n-C12:0ACP) + 2 H+ + Malonyl-[acyl-carrier protein] + NADPH => (R)-3-Hydroxytetradecanoyl-[acyl-carrier protein] + Acyl carrier protein + CO2 + NADP+ in the cytosol. 3-hydroxy-myristoyl-ACP synthesis, encoded by EIY75921_1 and EIY78159_1 and EIY81830_1.
- H+ + Malonyl-[acyl-carrier protein] => Acetyl-ACP + CO2 in the cytosol. Malonyl-ACP decarboxylase (EC 4.1.1.87), encoded by EIY78159_1 or EIY79249_1.
- FAD + Palmitoyl-CoA (n-C16:0CoA) <=> FADH2 + Trans-Hexadec-2-enoyl-CoA in the cytosol. Acyl-CoA dehydrogenase (hexadecanoyl-CoA) (EC 1.3.99.3), encoded by EIY74259_1.
- Hexadecenoyl-CoA (n-C16:1CoA) <=> Trans-Hexadec-2-enoyl-CoA in the cytosol. 3-cis-2-trans-enoyl-CoA isomerase (EC 5.3.3.8), no gene assigned.
- Butanoyl-CoA + FAD <=> Crotonoyl-CoA + FADH2 in the cytosol. Acyl-CoA dehydrogenase (butanoyl-CoA) (EC 1.3.99.3), encoded by EIY74259_1.
- FAD + Hexanoyl-CoA (n-C6:0CoA) <=> FADH2 + Trans-Hex-2-enoyl-CoA in the cytosol. Acyl-CoA dehydrogenase (hexanoyl-CoA) (EC 1.3.99.3), encoded by EIY74259_1.
- Decanoyl-CoA (n-C10:0CoA) + FAD <=> Trans-Dec-2-enoyl-CoA + FADH2 in the cytosol. Acyl-CoA dehydrogenase (decanoyl-CoA) (EC 1.3.99.3), encoded by EIY74259_1.
- FAD + Tetradecanoyl-CoA (n-C14:0CoA) <=> FADH2 + Trans-Tetradec-2-enoyl-CoA in the cytosol. Acyl-CoA dehydrogenase (tetradecanoyl-CoA) (EC 1.3.99.3), encoded by EIY74259_1.
- Tetradecenoyl-CoA (n-C14:1CoA) <=> Trans-Tetradec-2-enoyl-CoA in the cytosol. 3-cis-2-trans-enoyl-CoA isomerase (EC 5.3.3.8), no gene assigned.
- FAD + Stearoyl-CoA (n-C18:0CoA) <=> FADH2 + Trans-Octadec-2-enoyl-CoA in the cytosol. Acyl-CoA dehydrogenase (octadecanoyl-CoA), encoded by EIY74259_1.
- Octadecenoyl-CoA (n-C18:1CoA) <=> Trans-Octadec-2-enoyl-CoA in the cytosol. 3-cis-2-trans-enoyl-CoA isomerase (EC 5.3.3.8), no gene assigned.
- (S)-3-Hydroxyoctadecanoyl-CoA <=> H2O + Trans-Octadec-2-enoyl-CoA in the cytosol. 3-hydroxyacyl-CoA dehydratase (3-hydroxyoctadecanoyl-CoA) (EC 4.2.1.134), no gene assigned.
- 3-Oxooctadecanoyl-CoA + H+ + NADH <=> (S)-3-Hydroxyoctadecanoyl-CoA + NAD+ in the cytosol. 3-hydroxyacyl-CoA dehydrogenase (3-oxooctadecanoyl-CoA), peroxisomal (EC 1.1.1.35), no gene assigned.

Genes: EIY74259_1, EIY72434_1, EIY78159_1, EIY79249_1, EIY81830_1, EIY78158_1, EIY75921_1, EIY71352_1

Subsystem: Membrane Lipid Metabolism